A KEGG organism pathway
Organism: Taylorella equigenitalis MCE9 (Prokaryotes > Bacteria > Betaproteobacteria > Taylorella)
Projected from a reference pathway through KEGG orthologs, so not all of it need apply to this organism.

Reaction sequence 1:
Step 1: UDP => dUDP. dUDP + Thioredoxin disulfide + H2O <=> Thioredoxin + UDP (R02018, EC 1.17.4.1). Catalysed by ribonucleoside-diphosphate reductase alpha chain: TEQUI_1488; ribonucleoside-diphosphate reductase beta chain: TEQUI_1487.
Step 2: dUDP <=> dUTP. ATP + dUDP <=> ADP + dUTP (R02331, EC 2.7.4.6). Catalysed by nucleoside-diphosphate kinase: TEQUI_1536.
Step 3: dUTP => dUMP. dUTP + H2O <=> dUMP + Diphosphate (R02100, EC 3.6.1.23). Catalysed by dUTP diphosphatase: TEQUI_0056.
Step 4: dUMP => dTMP. dUMP + 5,10-Methylenetetrahydrofolate <=> Dihydrofolate + dTMP (R02101, EC 2.1.1.45). Catalysed by thymidylate synthase: TEQUI_0940.
Step 5: dTMP => dTDP. ATP + dTMP <=> ADP + dTDP (R02094, EC 2.7.4.9). Catalysed by dTMP kinase: TEQUI_1426.
Step 6: dTDP <=> dTTP. ATP + dTDP <=> ADP + dTTP (R02093, EC 2.7.4.6). Catalysed by nucleoside-diphosphate kinase: TEQUI_1536.

Reaction sequence 2:
Step 1: UMP <=> UDP. ATP + UMP <=> ADP + UDP (R00158, EC 2.7.4.22). Catalysed by uridylate kinase: TEQUI_1402.
Step 2: UDP <=> UTP. ATP + UDP <=> ADP + UTP (R00156, EC 2.7.4.6). Catalysed by nucleoside-diphosphate kinase: TEQUI_1536.
Step 3: UTP => CTP. ATP + UTP + Ammonia <=> ADP + Orthophosphate + CTP (R00571, EC 6.3.4.2). Catalysed by CTP synthase: TEQUI_0013. Alternatively: ATP + UTP + L-Glutamine + H2O <=> ADP + Orthophosphate + CTP + L-Glutamate (R00573, EC 6.3.4.2). Catalysed by CTP synthase: TEQUI_0013.
Step 4: CTP <=> CDP. ATP + CDP <=> ADP + CTP (R00570, EC 2.7.4.6). Catalysed by nucleoside-diphosphate kinase: TEQUI_1536.

Reaction sequence 3:
Step 1: ADP => dADP. dADP + Thioredoxin disulfide + H2O <=> Thioredoxin + ADP (R02017, EC 1.17.4.1). Catalysed by ribonucleoside-diphosphate reductase alpha chain: TEQUI_1488; ribonucleoside-diphosphate reductase beta chain: TEQUI_1487.
Step 2: dADP => dATP. ATP + dADP <=> ADP + dATP (R01137, EC 2.7.4.6). Catalysed by nucleoside-diphosphate kinase: TEQUI_1536.
Step 3: New starting compound: GDP => dGDP. dGDP + Thioredoxin disulfide + H2O <=> GDP + Thioredoxin (R02019, EC 1.17.4.1). Catalysed by ribonucleoside-diphosphate reductase alpha chain: TEQUI_1488; ribonucleoside-diphosphate reductase beta chain: TEQUI_1487.
Step 4: dGDP => dGTP. ATP + dGDP <=> ADP + dGTP (R01857, EC 2.7.4.6). Catalysed by nucleoside-diphosphate kinase: TEQUI_1536.
Step 5: New starting compound: CDP => dCDP. dCDP + Thioredoxin disulfide + H2O <=> Thioredoxin + CDP (R02024, EC 1.17.4.1). Catalysed by ribonucleoside-diphosphate reductase alpha chain: TEQUI_1488; ribonucleoside-diphosphate reductase beta chain: TEQUI_1487.
Step 6: dCDP <=> dCTP. ATP + dCDP <=> ADP + dCTP (R02326, EC 2.7.4.6). Catalysed by nucleoside-diphosphate kinase: TEQUI_1536.
Step 7: New starting compound: UDP => dUDP. Reaction R02018 (TEQUI_1488, TEQUI_1487), as in step 1 of reaction sequence 1.
Step 8: dUDP <=> dUTP. Reaction R02331 (TEQUI_1536), as in step 2 of reaction sequence 1.

Reaction sequence 4:
Step 1: L-Glutamine => Carbamoyl phosphate. 2 ATP + L-Glutamine + HCO3- + H2O <=> 2 ADP + Orthophosphate + L-Glutamate + Carbamoyl phosphate (R00575, EC 6.3.5.5). Catalysed by carbamoyl-phosphate synthase large subunit: TEQUI_0239; carbamoyl-phosphate synthase small subunit: TEQUI_0240.
Step 2: Carbamoyl phosphate => N-Carbamoyl-L-aspartate. Carbamoyl phosphate + L-Aspartate <=> Orthophosphate + N-Carbamoyl-L-aspartate (R01397, EC 2.1.3.2). Catalysed by aspartate carbamoyltransferase catalytic subunit: TEQUI_0416.
Step 3: N-Carbamoyl-L-aspartate <=> (S)-Dihydroorotate. (S)-Dihydroorotate + H2O <=> N-Carbamoyl-L-aspartate (R01993, EC 3.5.2.3). Catalysed by dihydroorotase: TEQUI_0415, TEQUI_1026.
Step 4: (S)-Dihydroorotate <=> Orotate. (S)-Dihydroorotate + Quinone <=> Orotate + Hydroquinone (R01868, EC 1.3.5.2). Catalysed by dihydroorotate dehydrogenase: TEQUI_0271.
Step 5: Orotate + 5-Phospho-alpha-D-ribose 1-diphosphate <=> Orotidine 5'-phosphate. Orotidine 5'-phosphate + Diphosphate <=> Orotate + 5-Phospho-alpha-D-ribose 1-diphosphate (R01870, EC 2.4.2.10). Catalysed by orotate phosphoribosyltransferase: TEQUI_0448.
Step 6: Orotidine 5'-phosphate => UMP. Orotidine 5'-phosphate <=> UMP + CO2 (R00965, EC 4.1.1.23). Catalysed by orotidine-5'-phosphate decarboxylase: TEQUI_0971.

Further reactions:
- Uracil => UMP. UMP + Diphosphate <=> Uracil + 5-Phospho-alpha-D-ribose 1-diphosphate (R00966, EC 2.4.2.9). Catalysed by uracil phosphoribosyltransferase: TEQUI_0361.
- UMP => Uridine. UMP + H2O <=> Uridine + Orthophosphate (R00963, EC 3.1.3.5). Catalysed by 5'/3'-nucleotidase: TEQUI_1554.
- dUMP => dUDP. ATP + dUMP <=> ADP + dUDP (R02098, EC 2.7.4.9). Catalysed by dTMP kinase: TEQUI_1426.
- dUMP => Deoxyuridine. dUMP + H2O <=> Deoxyuridine + Orthophosphate (R02102, EC 3.1.3.5). Catalysed by 5'/3'-nucleotidase: TEQUI_1554.
- dTMP => Thymidine. dTMP + H2O <=> Thymidine + Orthophosphate (R01569, EC 3.1.3.5). Catalysed by 5'/3'-nucleotidase: TEQUI_1554.
- dTTP => dTMP. dTTP + H2O <=> dTMP + Diphosphate (R11323, EC 3.6.1.-). Catalysed by nucleoside triphosphate pyrophosphatase: TEQUI_1129.
- UTP => UMP. UTP + H2O <=> UMP + Diphosphate (R00662, EC 3.6.1.-). Catalysed by nucleoside triphosphate pyrophosphatase: TEQUI_1129.
- CTP => CMP. CTP + H2O <=> CMP + Diphosphate (R00515, EC 3.6.1.-). Catalysed by nucleoside triphosphate pyrophosphatase: TEQUI_1129.
- CMP => Cytidine. CMP + H2O <=> Cytidine + Orthophosphate (R00511, EC 3.1.3.5). Catalysed by 5'/3'-nucleotidase: TEQUI_1554.
- CMP <=> CDP. ATP + CMP <=> ADP + CDP (R00512, EC 2.7.4.25). Catalysed by CMP/dCMP kinase: TEQUI_1162.
- dCMP => Deoxycytidine. dCMP + H2O <=> Deoxycytidine + Orthophosphate (R01664, EC 3.1.3.5). Catalysed by 5'/3'-nucleotidase: TEQUI_1554.
- dCMP <=> dCDP. ATP + dCMP <=> ADP + dCDP (R01665, EC 2.7.4.25). Catalysed by CMP/dCMP kinase: TEQUI_1162.
- 2'-Deoxy-5-hydroxymethylcytidine-5'-diphosphate => 2'-Deoxy-5-hydroxymethylcytidine-5'-triphosphate. 2'-Deoxy-5-hydroxymethylcytidine-5'-diphosphate + ATP <=> 2'-Deoxy-5-hydroxymethylcytidine-5'-triphosphate + ADP (R00139, EC 2.7.4.6). Catalysed by nucleoside-diphosphate kinase: TEQUI_1536.
- dCTP => dUTP. dCTP + H2O <=> dUTP + Ammonia (R02325, EC 3.5.4.13). Catalysed by dCTP deaminase: TEQUI_0934.
- 3'-UMP => Uridine. 3'-UMP + H2O <=> Uridine + Orthophosphate (R01877, EC 3.1.3.6). Catalysed by 5'/3'-nucleotidase: TEQUI_1554.
- 3'-CMP => Cytidine. 3'-CMP + H2O <=> Cytidine + Orthophosphate (R02370, EC 3.1.3.6). Catalysed by 5'/3'-nucleotidase: TEQUI_1554.

Compounds on the reference map, across all species:
UDP; DNA; RNA; CMP; CTP; L-Glutamine; UTP; Urea; beta-Alanine; UMP; Uracil; CDP; 5-Phospho-alpha-D-ribose 1-diphosphate; Carbamoyl phosphate; Thymine; Thymidine; 3-Oxopropanoate; dCMP; Orotate; Uridine; (S)-Dihydroorotate; dTDP; dTMP; dUMP; Cytosine; Malonate; 5,6-Dihydrouracil; N-Carbamoyl-L-aspartate; dCTP; dTTP; dUTP; Cytidine; Deoxyuridine; 2-Deoxy-D-ribose 1-phosphate; dCDP; Barbiturate; Deoxycytidine; 3',5'-Cyclic CMP; 3-Hydroxypropanoate; Orotidine 5'-phosphate; Pseudouridine 5'-phosphate; (R)-3-Amino-2-methylpropanoate; dUDP; 3'-UMP; Carbamate; Pseudouridine; Methylmalonate; 2',3'-Cyclic CMP; 2',3'-Cyclic UMP; 5-Methylcytosine; 3-Ureidopropionate; 5-Hydroxymethyldeoxycytidylate; 5-Methylbarbiturate; 3'-CMP; P1,P4-Bis(5'-uridyl) tetraphosphate; 2'-Deoxy-5-hydroxymethylcytidine-5'-diphosphate; 2'-Deoxy-5-hydroxymethylcytidine-5'-triphosphate; 3-Oxo-3-ureidopropanoate; (Z)-3-Ureidoacrylate peracid; (Z)-3-Peroxyaminoacrylate; Aminoacrylate; Ureidoacrylate; 3-Oxo-3-ureidoisobutyrate; (R)-5,6-Dihydrothymine; (R)-3-Ureidoisobutyrate; 3',5'-Cyclic UMP

The pathway described above: Pyrimidine metabolism - Taylorella equigenitalis MCE9
KEGG pathway teq00240
Class: Metabolism > Nucleotide metabolism

Modules complete in this genome:
- Pyrimidine ribonucleotide biosynthesis, UMP => UDP/UTP,CDP/CTP (M00052)
- Deoxyribonucleotide biosynthesis, ADP/GDP/CDP/UDP => dATP/dGTP/dCTP/dUTP (M00053)
- Pyrimidine deoxyribonucleotide biosynthesis, UDP => dTTP (M00938)

Related pathways:
- Pentose phosphate pathway; Arginine biosynthesis; Alanine, aspartate and glutamate metabolism; Valine, leucine and isoleucine degradation
